2-Oxocarboxylic acid metabolism - Paenibacillus hunanensis
KEGG pathway phk01210
Organism: Paenibacillus hunanensis (Prokaryotes > Bacteria > Bacilli > Paenibacillus)
The steps and any description are KEGG's general ones. This genome's genes are matched to them by orthology.
Class: Pathway map

## Valine/isoleucine biosynthesis, pyruvate => valine / 2-oxobutanoate => isoleucine (module M00019, complete in this genome)
Step 1: Pyruvate => (S)-2-Acetolactate. (S)-2-Acetolactate + CO2 <=> 2 Pyruvate (R00226, EC 2.2.1.6). Catalysed by acetolactate synthase I/II/III large subunit: ilvB (SK066_16785), alsS (SK066_18005); acetolactate synthase I/III small subunit: ilvN (SK066_16780).
Step 2: (S)-2-Acetolactate <=> 3-Hydroxy-3-methyl-2-oxobutanoic acid (R05071, EC 1.1.1.86). Catalysed by ketol-acid reductoisomerase: ilvC (SK066_16775).
Step 3: 3-Hydroxy-3-methyl-2-oxobutanoic acid => (R)-2,3-Dihydroxy-3-methylbutanoate. (R)-2,3-Dihydroxy-3-methylbutanoate + NADP+ <=> 3-Hydroxy-3-methyl-2-oxobutanoic acid + NADPH + H+ (R04440, EC 1.1.1.86). Catalysed by ketol-acid reductoisomerase: ilvC.
Alternative to steps 2-3: (S)-2-Acetolactate => (R)-2,3-Dihydroxy-3-methylbutanoate. (R)-2,3-Dihydroxy-3-methylbutanoate + NADP+ <=> (S)-2-Acetolactate + NADPH + H+ (R04439, EC 1.1.1.86). Catalysed by ketol-acid reductoisomerase: ilvC.
Step 4: (R)-2,3-Dihydroxy-3-methylbutanoate => 3-Methyl-2-oxobutanoic acid. (R)-2,3-Dihydroxy-3-methylbutanoate <=> 3-Methyl-2-oxobutanoic acid + H2O (R04441, EC 4.2.1.9). Catalysed by dihydroxy-acid dehydratase: ilvD (SK066_06405).
Step 5: 3-Methyl-2-oxobutanoic acid <=> L-Valine. L-Valine + 2-Oxoglutarate <=> 3-Methyl-2-oxobutanoic acid + L-Glutamate (R01214, EC 2.6.1.42). Catalysed by branched-chain amino acid aminotransferase: SK066_22015.
Step 6: New starting compound: 2-Oxobutanoate => (S)-2-Aceto-2-hydroxybutanoate. Pyruvate + 2-Oxobutanoate <=> (S)-2-Aceto-2-hydroxybutanoate + CO2 (R08648, EC 2.2.1.6). Catalysed by acetolactate synthase I/II/III large subunit: ilvB, alsS; acetolactate synthase I/III small subunit: ilvN.
Step 7: (S)-2-Aceto-2-hydroxybutanoate <=> (R)-3-Hydroxy-3-methyl-2-oxopentanoate (R05069, EC 1.1.1.86). Catalysed by ketol-acid reductoisomerase: ilvC.
Step 8: (R)-3-Hydroxy-3-methyl-2-oxopentanoate => (R)-2,3-Dihydroxy-3-methylpentanoate. (R)-2,3-Dihydroxy-3-methylpentanoate + NADP+ <=> (R)-3-Hydroxy-3-methyl-2-oxopentanoate + NADPH + H+ (R05068, EC 1.1.1.86). Catalysed by ketol-acid reductoisomerase: ilvC.
Step 9: (R)-2,3-Dihydroxy-3-methylpentanoate => (S)-3-Methyl-2-oxopentanoic acid. (R)-2,3-Dihydroxy-3-methylpentanoate <=> (S)-3-Methyl-2-oxopentanoic acid + H2O (R05070, EC 4.2.1.9). Catalysed by dihydroxy-acid dehydratase: ilvD.
Step 10: (S)-3-Methyl-2-oxopentanoic acid <=> L-Isoleucine. L-Isoleucine + 2-Oxoglutarate <=> (S)-3-Methyl-2-oxopentanoic acid + L-Glutamate (R02199, EC 2.6.1.42). Catalysed by branched-chain amino acid aminotransferase: SK066_22015.

## Citrate cycle, first carbon oxidation, oxaloacetate => 2-oxoglutarate (module M00010, complete in this genome)
Step 1: Oxaloacetate + Acetyl-CoA => Citrate. Citrate + CoA <=> Acetyl-CoA + H2O + Oxaloacetate (R00351, EC 2.3.3.1, 2.3.3.5). Catalysed by citrate synthase: citZ (SK066_16085).
Step 2: Citrate => Isocitrate. Citrate <=> cis-Aconitate + H2O (R01325, EC 4.2.1.3). Catalysed by aconitate hydratase: acnA (SK066_20840). Then: Isocitrate <=> cis-Aconitate + H2O (R01900, EC 4.2.1.3). Catalysed by aconitate hydratase: acnA. Alternatively: Citrate <=> Isocitrate (R01324, EC 4.2.1.3). Catalysed by aconitate hydratase: acnA.
Step 3: Isocitrate => 2-Oxoglutarate. Isocitrate + NADP+ <=> Oxalosuccinate + NADPH + H+ (R01899, EC 1.1.1.42). Catalysed by isocitrate dehydrogenase: icd (SK066_16080). Then: Oxalosuccinate <=> 2-Oxoglutarate + CO2 (R00268, EC 1.1.1.42). Catalysed by isocitrate dehydrogenase: icd. Alternatively: Isocitrate + NADP+ <=> 2-Oxoglutarate + CO2 + NADPH + H+ (R00267, EC 1.1.1.42). Catalysed by isocitrate dehydrogenase: icd.

## Ornithine biosynthesis, glutamate => ornithine (module M00028, complete in this genome)
Step 1: L-Glutamate => N-Acetyl-L-glutamate. Acetyl-CoA + L-Glutamate <=> CoA + N-Acetyl-L-glutamate (R00259, EC 2.3.1.1). Catalysed by amino-acid N-acetyltransferase: SK066_07475; glutamate N-acetyltransferase / amino-acid N-acetyltransferase: argJ (SK066_03550).
Step 2: N-Acetyl-L-glutamate => N-Acetyl-L-glutamate 5-phosphate. ATP + N-Acetyl-L-glutamate <=> ADP + N-Acetyl-L-glutamate 5-phosphate (R02649, EC 2.7.2.8). Catalysed by acetylglutamate kinase: argB (SK066_03555).
Step 3: N-Acetyl-L-glutamate 5-phosphate => N-Acetyl-L-glutamate 5-semialdehyde. N-Acetyl-L-glutamate 5-semialdehyde + Orthophosphate + NADP+ <=> N-Acetyl-L-glutamate 5-phosphate + NADPH + H+ (R03443, EC 1.2.1.38). Catalysed by N-acetyl-gamma-glutamyl-phosphate reductase: argC (SK066_03545).
Step 4: N-Acetyl-L-glutamate 5-semialdehyde => N-Acetylornithine. N-Acetylornithine + 2-Oxoglutarate <=> N-Acetyl-L-glutamate 5-semialdehyde + L-Glutamate (R02283, EC 2.6.1.11). Catalysed by acetylornithine/N-succinyldiaminopimelate aminotransferase: SK066_03560.
Step 5: N-Acetylornithine => L-Ornithine. N-Acetylornithine + L-Glutamate <=> L-Ornithine + N-Acetyl-L-glutamate (R02282, EC 2.3.1.35). Catalysed by glutamate N-acetyltransferase / amino-acid N-acetyltransferase: argJ.

## Leucine biosynthesis, 2-oxoisovalerate => 2-oxoisocaproate (module M00432, complete in this genome)
Step 1: 3-Methyl-2-oxobutanoic acid + Acetyl-CoA => alpha-Isopropylmalate. alpha-Isopropylmalate + CoA <=> Acetyl-CoA + 3-Methyl-2-oxobutanoic acid + H2O (R01213, EC 2.3.3.13). Catalysed by 2-isopropylmalate synthase: SK066_09540, cimA (SK066_15505), SK066_16770.
Step 2: alpha-Isopropylmalate => (2R,3S)-3-Isopropylmalate. alpha-Isopropylmalate <=> 2-Isopropylmaleate + H2O (R03968, EC 4.2.1.33). Catalysed by 3-isopropylmalate/(R)-2-methylmalate dehydratase large subunit: leuC (SK066_09670); 3-isopropylmalate/(R)-2-methylmalate dehydratase small subunit: leuD (SK066_09675). Then: (2R,3S)-3-Isopropylmalate <=> 2-Isopropylmaleate + H2O (R04001, EC 4.2.1.33). Catalysed by 3-isopropylmalate/(R)-2-methylmalate dehydratase large subunit: leuC; 3-isopropylmalate/(R)-2-methylmalate dehydratase small subunit: leuD.
Step 3: (2R,3S)-3-Isopropylmalate => 4-Methyl-2-oxopentanoate. (2R,3S)-3-Isopropylmalate + NAD+ <=> (2S)-2-Isopropyl-3-oxosuccinate + NADH + H+ (R04426, EC 1.1.1.85). Catalysed by 3-isopropylmalate dehydrogenase: leuB (SK066_16750). Then: 4-Methyl-2-oxopentanoate + CO2 <=> (2S)-2-Isopropyl-3-oxosuccinate (R01652). Non-enzymatic.

## Ectoine biosynthesis, aspartate => ectoine (module M00033, partly present)
Step 1: L-Aspartate => 4-Phospho-L-aspartate. ATP + L-Aspartate <=> ADP + 4-Phospho-L-aspartate (R00480, EC 2.7.2.4). Catalysed by aspartate kinase: SK066_08850, dapG (SK066_14290).
Step 2: 4-Phospho-L-aspartate => L-Aspartate 4-semialdehyde. L-Aspartate 4-semialdehyde + Orthophosphate + NADP+ <=> 4-Phospho-L-aspartate + NADPH + H+ (R02291, EC 1.2.1.11). Catalysed by aspartate-semialdehyde dehydrogenase: SK066_14295.
Step 3: L-Aspartate 4-semialdehyde => L-2,4-Diaminobutanoate. L-Glutamate + L-Aspartate 4-semialdehyde <=> 2-Oxoglutarate + L-2,4-Diaminobutanoate (R06977, EC 2.6.1.76). Catalysed by diaminobutyrate-2-oxoglutarate transaminase: SK066_11535.
Step 4: L-2,4-Diaminobutanoate => N(gamma)-Acetyldiaminobutyrate. Reaction R06978. No gene is listed for this step.
Step 5: N(gamma)-Acetyldiaminobutyrate => Ectoine. Reaction R06979. No gene is listed for this step.

## Isoleucine biosynthesis, pyruvate => 2-oxobutanoate (module M00535, partly present)
Step 1: Pyruvate => (R)-2-Methylmalate. Reaction R07399. No gene is listed for this step.
Step 2: (R)-2-Methylmalate => 2-Methylmaleate. (R)-2-Methylmalate <=> 2-Methylmaleate + H2O (R03896, EC 4.2.1.35). Catalysed by 3-isopropylmalate/(R)-2-methylmalate dehydratase large subunit: leuC; 3-isopropylmalate/(R)-2-methylmalate dehydratase small subunit: leuD.
Step 3: 2-Methylmaleate => D-erythro-3-Methylmalate. 2-Methylmaleate + H2O <=> D-erythro-3-Methylmalate (R03898, EC 4.2.1.35). Catalysed by 3-isopropylmalate/(R)-2-methylmalate dehydratase large subunit: leuC; 3-isopropylmalate/(R)-2-methylmalate dehydratase small subunit: leuD.
Step 4: D-erythro-3-Methylmalate => 2-Oxobutanoate. 2-Oxobutanoate + CO2 + NADH + H+ <=> D-erythro-3-Methylmalate + NAD+ (R00994, EC 1.1.1.85). Catalysed by 3-isopropylmalate dehydrogenase: leuB.

## Further reactions
2-Oxoglutarate => Succinyl-CoA. 2-Oxoglutarate + CoA + NAD+ <=> Succinyl-CoA + CO2 + NADH + H+ (R08549, EC 1.2.1.105). Catalysed by 2-oxoglutarate dehydrogenase E1 component: SK066_13910; dihydrolipoyl dehydrogenase: lpdA (SK066_09000), lpdA (SK066_10625); 2-oxoglutarate dehydrogenase E2 component (dihydrolipoamide succinyltransferase): odhB (SK066_13905).
2-Oxoadipate => Glutaryl-CoA. 2-Oxoadipate + CoA + NAD+ <=> Glutaryl-CoA + CO2 + NADH + H+ (R01933, EC 1.2.1.-). Catalysed by dihydrolipoyl dehydrogenase: lpdA; 2-oxoglutarate dehydrogenase E2 component (dihydrolipoamide succinyltransferase): odhB.
2-Oxoadipate <=> L-2-Aminoadipate. L-2-Aminoadipate + 2-Oxoglutarate <=> 2-Oxoadipate + L-Glutamate (R01939, EC 2.6.1.39). Catalysed by 2-aminoadipate transaminase: SK066_12560, SK066_16445, SK066_22060.
Pyruvate => Acetyl-CoA. Pyruvate + CoA + NAD+ <=> Acetyl-CoA + CO2 + NADH + H+ (R00209, EC 1.2.1.104). Catalysed by pyruvate dehydrogenase E1 component subunit alpha: pdhA (SK066_10610); pyruvate dehydrogenase E1 component subunit beta: SK066_10615; dihydrolipoyl dehydrogenase: lpdA; pyruvate dehydrogenase E2 component (dihydrolipoyllysine-residue acetyltransferase): SK066_10620.
(S)-2-Acetolactate => (R)-Acetoin. (S)-2-Acetolactate <=> (R)-Acetoin + CO2 (R02948, EC 4.1.1.5). Catalysed by acetolactate decarboxylase: budA (SK066_18010).
3-Methyl-2-oxobutanoic acid => 2-Methylpropanoyl-CoA. 3-Methyl-2-oxobutanoic acid + CoA + NAD+ <=> 2-Methylpropanoyl-CoA + CO2 + NADH + H+ (R01210, EC 1.2.1.25). Catalysed by 2-oxoisovalerate dehydrogenase E1 component subunit alpha: SK066_09005; 2-oxoisovalerate dehydrogenase E1 component subunit beta: SK066_09010; dihydrolipoyl dehydrogenase: lpdA; 2-oxoisovalerate dehydrogenase E2 component (dihydrolipoyl transacylase): SK066_09015.
2-Oxobutanoate <=> (S)-2-Aminobutanoate. (S)-2-Aminobutanoate + 2-Oxoglutarate <=> 2-Oxobutanoate + L-Glutamate (R10991, EC 2.6.1.42). Catalysed by branched-chain amino acid aminotransferase: SK066_22015.
(S)-3-Methyl-2-oxopentanoic acid => (S)-2-Methylbutanoyl-CoA. (S)-3-Methyl-2-oxopentanoic acid + CoA + NAD+ <=> (S)-2-Methylbutanoyl-CoA + CO2 + NADH + H+ (R03171, EC 1.2.1.25). Catalysed by 2-oxoisovalerate dehydrogenase E1 component subunit alpha: SK066_09005; 2-oxoisovalerate dehydrogenase E1 component subunit beta: SK066_09010; dihydrolipoyl dehydrogenase: lpdA; 2-oxoisovalerate dehydrogenase E2 component (dihydrolipoyl transacylase): SK066_09015.
alpha-Isopropylmalate => (2R,3S)-3-Isopropylmalate. (2R,3S)-3-Isopropylmalate <=> alpha-Isopropylmalate (R10170, EC 4.2.1.33). Catalysed by 3-isopropylmalate/(R)-2-methylmalate dehydratase large subunit: leuC; 3-isopropylmalate/(R)-2-methylmalate dehydratase small subunit: leuD.
(2R,3S)-3-Isopropylmalate => 4-Methyl-2-oxopentanoate. (2R,3S)-3-Isopropylmalate + NAD+ <=> 4-Methyl-2-oxopentanoate + CO2 + NADH + H+ (R10052, EC 1.1.1.85). Catalysed by 3-isopropylmalate dehydrogenase: leuB.
4-Methyl-2-oxopentanoate <=> L-Leucine. L-Leucine + 2-Oxoglutarate <=> 4-Methyl-2-oxopentanoate + L-Glutamate (R01090, EC 2.6.1.42). Catalysed by branched-chain amino acid aminotransferase: SK066_22015.
4-Methyl-2-oxopentanoate => 3-Methylbutanoyl-CoA. 4-Methyl-2-oxopentanoate + CoA + NAD+ <=> 3-Methylbutanoyl-CoA + CO2 + NADH + H+ (R01651, EC 1.2.1.25). Catalysed by 2-oxoisovalerate dehydrogenase E1 component subunit alpha: SK066_09005; 2-oxoisovalerate dehydrogenase E1 component subunit beta: SK066_09010; dihydrolipoyl dehydrogenase: lpdA; 2-oxoisovalerate dehydrogenase E2 component (dihydrolipoyl transacylase): SK066_09015.
L-Alanine <=> Pyruvate. L-Alanine + Glyoxylate <=> Pyruvate + Glycine (R00369, EC 2.6.1.-). Catalysed by 2-aminoadipate transaminase: SK066_12560, SK066_16445, SK066_22060.
2-(2'-Methylthio)ethylmalic acid <=> 3-(2'-Methylthio)ethylmalic acid (R08620, EC 4.2.1.170). Catalysed by 3-isopropylmalate/(R)-2-methylmalate dehydratase large subunit: leuC.
Links 2-Oxo-5-methylthiopentanoic acid and Homomethionine. 2-Oxo-5-methylthiopentanoic acid + L-Amino acid <=> Homomethionine + 2-Oxo acid (R08622, EC 2.6.1.-). Catalysed by branched-chain amino acid aminotransferase: SK066_22015.
2-(3'-Methylthio)propylmalic acid <=> 3-(3'-Methylthio)propylmalic acid (R08624, EC 4.2.1.170). Catalysed by 3-isopropylmalate/(R)-2-methylmalate dehydratase large subunit: leuC.
Links 2-Oxo-6-methylthiohexanoic acid and Dihomomethionine. 2-Oxo-6-methylthiohexanoic acid + L-Amino acid <=> Dihomomethionine + 2-Oxo acid (R08626, EC 2.6.1.-). Catalysed by branched-chain amino acid aminotransferase: SK066_22015.
2-(4'-Methylthio)butylmalic acid <=> 3-(4'-Methylthio)butylmalic acid (R08628, EC 4.2.1.170). Catalysed by 3-isopropylmalate/(R)-2-methylmalate dehydratase large subunit: leuC.
2-(5'-Methylthio)pentylmalic acid <=> 3-(5'-Methylthio)pentylmalic acid (R08634, EC 4.2.1.170). Catalysed by 3-isopropylmalate/(R)-2-methylmalate dehydratase large subunit: leuC.
2-(6'-Methylthio)hexylmalic acid <=> 3-(6'-Methylthio)hexylmalic acid (R08641, EC 4.2.1.170). Catalysed by 3-isopropylmalate/(R)-2-methylmalate dehydratase large subunit: leuC.
2-(7'-Methylthio)heptylmalic acid <=> 3-(7'-Methylthio)heptylmalic acid (R08645, EC 4.2.1.170). Catalysed by 3-isopropylmalate/(R)-2-methylmalate dehydratase large subunit: leuC.

## Modules complete in this genome
Valine/isoleucine biosynthesis, pyruvate => valine / 2-oxobutanoate => isoleucine (M00019)
Ornithine biosynthesis, glutamate => ornithine (M00028)
Citrate cycle, first carbon oxidation, oxaloacetate => 2-oxoglutarate (M00010)
Citrate cycle, second carbon oxidation, 2-oxoglutarate => oxaloacetate (M00011)
Leucine biosynthesis, 2-oxoisovalerate => 2-oxoisocaproate (M00432)
Pyruvate oxidation, pyruvate => acetyl-CoA (M00307)
